Transport, extracellular in Homo sapiens (part 6 of 8)
Subsystem of iPSC_DA (opencobra/cobratoolbox), a genome-scale metabolic model of Homo sapiens. It holds 1398 reactions and 259 genes.

842. Fatty Acid Electroneutral Transport
   Sodium [cytosol] + Octadecenoate (N-C18:1) [cytosol] <-> Sodium [extracellular space] + Octadecenoate (N-C18:1) [extracellular space]
   Genes: (SLC27A1) or (SLC27A1)

843. Uptake of Octadecenoate
   ATP [cytosol] + CoA [cytosol] + Octadecenoate (N-C18:1) [extracellular space] -> AMP [cytosol] + Diphosphate [cytosol] + Octadecenoyl Coenzyme A (N-C18:1 Coenzyme A) [cytosol]
   Genes: SLC27A4

844. Fatty Acid Electroneutral Transport
   Sodium [cytosol] + Octadecanoate (N-C18:0) [cytosol] <-> Sodium [extracellular space] + Octadecanoate (N-C18:0) [extracellular space]
   Genes: (SLC27A1) or (SLC27A1)

845. Fatty Acid Electroneutral Transport
   Sodium [cytosol] + Arachidic Acid [cytosol] <-> Sodium [extracellular space] + Arachidic Acid [extracellular space]
   Genes: SLC27A5

846. Fatty Acid Electroneutral Transport
   Sodium [cytosol] + Adrenic Acid [cytosol] <-> Sodium [extracellular space] + Adrenic Acid [extracellular space]
   Genes: (SLC27A5) or (SLC27A2)

847. Fatty Acid Electroneutral Transport
   Sodium [cytosol] + Cervonic Acid, C22:6 N-3 [cytosol] <-> Sodium [extracellular space] + Cervonic Acid, C22:6 N-3 [extracellular space]
   Genes: (SLC27A5) or (SLC27A2)

848. Transport of D-Fructose via Uniport
   D-Fructose [extracellular space] <-> D-Fructose [cytosol]
   Genes: (SLC2A8) or (SLC2A2) or (SLC2A7) or (SLC2A5) or (SLC2A11)

849. D-Fructose Transport via Sodium Symport
   Sodium [extracellular space] + D-Fructose [extracellular space] <-> Sodium [cytosol] + D-Fructose [cytosol]
   Genes: SLC5A10 or SLC5A9

850. Galactose Transport (Uniport)
   D-Galactose [extracellular space] <-> D-Galactose [cytosol]
   Genes: (SLC2A8) or (SLC2A1) or (SLC2A3) or (SLC2A2) or (SLC2A10)

851. Galactose Transport via Sodium Symport
   Sodium [extracellular space] + D-Galactose [extracellular space] <-> Sodium [cytosol] + D-Galactose [cytosol]
   Genes: SLC5A2 or SLC5A9 or SLC5A10

852. D-Galactose Transport via Proton Symport
   2 H+ [extracellular space] + D-Galactose [extracellular space] <-> 2 H+ [cytosol] + D-Galactose [cytosol]
   Genes: SLC5A1

853. Glucosamine Transport (Uniport)
   D-Glucosamine [extracellular space] <-> D-Glucosamine [cytosol]
   Genes: (SLC2A1) or (SLC2A4) or (SLC2A2)

854. Globoside Transport
   Globoside [cytosol] <-> Globoside [extracellular space]

855. Glucose Transport via Membrane Vesicle
   D-Glucose [endoplasmic reticulum] -> D-Glucose [extracellular space]

856. Glucose Transport (Uniport)
   D-Glucose [extracellular space] <-> D-Glucose [cytosol]
   Genes: (SLC2A11) or (SLC2A4) or (SLC2A9) or (SLC2A12) or (SLC2A1) or (SLC2A6) or (SLC2A8) or (SLC2A2) or (SLC2A7) or (SLC2A9) or (SLC2A14) or (SLC2A3) or (SLC2A10)

857. Transport of D-Glucose  via Proton Symport
   2 H+ [extracellular space] + D-Glucose [extracellular space] <-> 2 H+ [cytosol] + D-Glucose [cytosol]
   Genes: SLC5A1

858. Transport of Glucose into the Portal Blood
   D-Glucose [cytosol] -> D-Glucose [extracellular space]
   Genes: SLC2A2

859. Glucose Transport via Sodium Symport
   Sodium [extracellular space] + D-Glucose [extracellular space] <-> Sodium [cytosol] + D-Glucose [cytosol]
   Genes: SLC5A11 or SLC5A3 or SLC5A2 or SLC5A10 or SLC5A12 or SLC5A9

860. Guanosine Faciliated Transport in Cytosol
   Guanosine [extracellular space] <-> Guanosine [cytosol]
   Genes: (SLC29A2) or (SLC29A1)

861. Guanosine Transport in via Proton Symport Reversible
   H+ [extracellular space] + Guanosine [extracellular space] <-> H+ [cytosol] + Guanosine [cytosol]
   Genes: SLC28A3

862. Hydrogen Peroxide Transport via Diffusion
   Hydrogen Peroxide [extracellular space] <-> Hydrogen Peroxide [cytosol]

863. Heparan Sulfate Transport, Golgi to Extracellular
   Heparan Sulfate Proteoglycan [Golgi apparatus] -> Heparan Sulfate Proteoglycan [extracellular space]

864. Transport of Inosine (Diffusion)
   Inosine [extracellular space] <-> Inosine [cytosol]
   Genes: (SLC29A2) or (SLC29A1)

865. Inosine Transport in via Proton Symport, Reversible
   H+ [extracellular space] + Inosine [extracellular space] <-> H+ [cytosol] + Inosine [cytosol]
   Genes: SLC28A3

866. Transport of Inositol via Proton Symport
   H+ [extracellular space] + Myo-Inositol [extracellular space] <-> H+ [cytosol] + Myo-Inositol [cytosol]
   Genes: SLC2A13

867. Inositol Transport via Sodium Symport
   2 Sodium [extracellular space] + Myo-Inositol [extracellular space] <-> 2 Sodium [cytosol] + Myo-Inositol [cytosol]
   Genes: SLC5A11

868. Keratan Sulfate Ii (Core2) Transport, Golgi to Extracellular
   Keratan Sulfate Ii (Core 2-Linked) [Golgi apparatus] -> Keratan Sulfate Ii (Core 2-Linked) [extracellular space]

869. Lactose Transport from Golgi to Extracellular (Via Vesicle)
   Lactose [Golgi apparatus] -> Lactose [extracellular space]

870. Transport of Leukotriene A4
   Leukotriene A4 [extracellular space] <-> Leukotriene A4 [cytosol]
   Genes: SLC22A10

871. Transport of Leukotriene B4
   Leukotriene B4 [extracellular space] <-> Leukotriene B4 [cytosol]
   Genes: SLC22A10

872. Transport of Leukotriene D4
   Leukotriene D4 [extracellular space] <-> Leukotriene D4 [cytosol]

873. Transport of Lipoate  via Sodium Symport
   H2O [cytosol] + ATP [cytosol] + Sodium [extracellular space] + Lipoate [extracellular space] -> H+ [cytosol] + ADP [cytosol] + Orthophosphate [cytosol] + Sodium [cytosol] + Lipoate [cytosol]
   Genes: SLC5A6

874. Maltose Transport (Uniport)
   Maltose [extracellular space] <-> Maltose [cytosol]
   Genes: SLC2A3

875. Mannose Transport (Uniport)
   D-Mannose [extracellular space] <-> D-Mannose [cytosol]
   Genes: (SLC2A1) or (SLC2A3) or (SLC2A2)

876. D-Mannose Transport via Sodium Symport
   Sodium [extracellular space] + D-Mannose [extracellular space] <-> Sodium [cytosol] + D-Mannose [cytosol]
   Genes: SLC5A10 or SLC5A9

877. Methanol Diffusion
   Methanol [extracellular space] <-> Methanol [cytosol]

878. N2M2Nmasn Transport, Golgi to Extracellular
   N-Acetyl-Beta-D-Glucosaminyl-1,2-Alpha-D-Mannosyl-1,3-(N-Acetyl-Beta-D-Glucosaminyl-1,2-Alpha-D-Mannosyl-1,6)-(N-Acetyl-Beta-D-Glucosaminyl-1,4)-Beta-D-Mannosyl-1,4-N-Acetyl-Beta-D-Glucosaminyl-R [Golgi apparatus] -> N-Acetyl-Beta-D-Glucosaminyl-1,2-Alpha-D-Mannosyl-1,3-(N-Acetyl-Beta-D-Glucosaminyl-1,2-Alpha-D-Mannosyl-1,6)-(N-Acetyl-Beta-D-Glucosaminyl-1,4)-Beta-D-Mannosyl-1,4-N-Acetyl-Beta-D-Glucosaminyl-R [extracellular space]

879. Sodium/Ammonium Proton Antiporter
   Sodium [cytosol] + Ammonium [extracellular space] <-> Ammonium [cytosol] + Sodium [extracellular space]
   Genes: (SLC9A1) or (SLC9A3) or (SLC9A2)

880. Transport of peroxide Anion via Diffusion, Extracellular
   Superoxide [cytosol] <-> Superoxide [extracellular space]

881. Phosphatidylcholine Transporter
   H2O [cytosol] + ATP [cytosol] + Phosphatidylcholine [cytosol] -> H+ [cytosol] + ADP [cytosol] + Orthophosphate [cytosol] + Phosphatidylcholine [extracellular space]
   Genes: (ABCB4) or (ABCB4) or (ABCB4) or (ABCA1)

882. Phosphatidylethanolamine Flippase
   H2O [cytosol] + ATP [cytosol] + Phosphatidylethanolamine [extracellular space] -> H+ [cytosol] + ADP [cytosol] + Orthophosphate [cytosol] + Phosphatidylethanolamine [cytosol]
   Genes: (ATP8A1) or (ATP10A) or (ABCB4)

883. Phosphatidylethanolamine Transport
   Phosphatidylethanolamine [extracellular space] <-> Phosphatidylethanolamine [cytosol]

884. Fatty Acid Transport via Diffusion
   Phytanate [extracellular space] <-> Phytanate [cytosol]

885. Progesterone Transport
   Progesterone [extracellular space] <-> Progesterone [cytosol]

886. Retinoyl Glucuronide Efflux
   Retinoyl Glucuronide [cytosol] -> Retinoyl Glucuronide [extracellular space]

887. Rtotal3 Transport
   R Total 3 Position [extracellular space] <-> R Total 3 Position [cytosol]

888. Transport of Pa6, Golgi Apparatus
   Pa6 [Golgi apparatus] -> Pa6 [extracellular space]

889. Sphingosine-1-Phosphate Transport
   Sphingosine 1-Phosphate [cytosol] <-> Sphingosine 1-Phosphate [extracellular space]

890. Succinate Transport via Sodium Symport
   2 Sodium [extracellular space] + Succinate [extracellular space] <-> 2 Sodium [cytosol] + Succinate [cytosol]
   Genes: SLC13A2

891. Tetrahydrofolate Transport via Anion Antiport
   H2O [cytosol] + 5,6,7,8-Tetrahydrofolate [extracellular space] <-> H2O [extracellular space] + 5,6,7,8-Tetrahydrofolate [cytosol]
   Genes: (SLC19A1) or (SLC19A1)

892. Thiamine Monophosphate Transport in via Anion Antiport
   H2O [cytosol] + Thiamin Monophosphate [extracellular space] <-> H2O [extracellular space] + Thiamin Monophosphate [cytosol]
   Genes: (SLC19A1) or (SLC19A1)

893. Thiamine Triphosphate Transport in via Anion Antiport
   3 H2O [extracellular space] + Thiamine-Triphosphate [cytosol] -> 3 H2O [cytosol] + Thiamine-Triphosphate [extracellular space]
   Genes: (SLC19A1) or (SLC19A1)

894. Thymine Reversible Transport via Faciliated Diffusion
   Thymine [extracellular space] <-> Thymine [cytosol]
   Genes: SLC29A2

895. Glucuronidated Compound Transport
   H2O [cytosol] + ATP [cytosol] + Testosterone 3-Glucosiduronic Acid [cytosol] -> H+ [cytosol] + ADP [cytosol] + Orthophosphate [cytosol] + Testosterone 3-Glucosiduronic Acid [extracellular space]
   Genes: ABCC1

896. Testosterone Transport
   Testosterone [extracellular space] <-> Testosterone [cytosol]

897. Uracil Transport via Faciliated Diffusion
   Uracil [extracellular space] <-> Uracil [cytosol]
   Genes: SLC29A2

898. Urea, Water Symport
   H2O [extracellular space] + Urea [extracellular space] <-> H2O [cytosol] + Urea [cytosol]
   Genes: SLC5A1

899. Uridine Faciliated Transport in Cytosol
   Uridine [extracellular space] <-> Uridine [cytosol]
   Genes: (SLC29A2) or (SLC29A1)

900. Cholesterol Ester Transporter
   Cholesterol Ester [extracellular space] <-> Cholesterol Ester [cytosol]

901. 24 Trihydroxy Cholesterol Transport
   (24S)-7Alpha,24-Dihydroxycholesterol [cytosol] <-> (24S)-7Alpha,24-Dihydroxycholesterol [extracellular space]

902. 25 Trihydroxy Cholesterol Transport
   7Alpha,25-Dihydroxycholesterol [cytosol] <-> 7Alpha,25-Dihydroxycholesterol [extracellular space]

903. Xylitol Transport via Passive Diffusion
   Xylitol [extracellular space] <-> Xylitol [cytosol]

904. Postulated Transport Reaction
   Orotate [extracellular space] <-> Orotate [cytosol]

905. Facilitated Diffusion
   Uridine-5?-TrIphosphate [cytosol] <-> Uridine-5?-TrIphosphate [extracellular space]

906. Active Transport
   Spermidine [cytosol] <-> Spermidine [extracellular space]

907. Resistance-Nodulation-Cell Division (Rnd) Tcdb:2.A.65.1.1
   Sodium [extracellular space] + Bilirubin [extracellular space] -> Sodium [cytosol] + Bilirubin [cytosol]
   Genes: CP

908. Tcdb:2.A.47.1.9 Tcdb:2.A.29.7.2
   Sodium [extracellular space] + Citrate [extracellular space] -> Sodium [cytosol] + Citrate [cytosol]
   Genes: SLC25A1 or SLC13A5

909. ATP Exporter (ATP-E) Tcdb:9.A.6.1.1
   ATP [cytosol] <-> ATP [extracellular space]

910. Free Diffusion
   Formaldehyde [extracellular space] <-> Formaldehyde [cytosol]

911. ATP-Binding Cassette (ABC) Tcdb:3.A.1.211.1
   H2O [cytosol] + ATP [cytosol] + Hexadecanoate (N-C16:0) [cytosol] -> H+ [cytosol] + ADP [cytosol] + Orthophosphate [cytosol] + Hexadecanoate (N-C16:0) [extracellular space]
   Genes: ABCA1

912. ATP-Binding Cassette (ABC) Tcdb:3.A.1.211.1
   H2O [cytosol] + ATP [cytosol] + Octadecenoate (N-C18:1) [cytosol] -> H+ [cytosol] + ADP [cytosol] + Orthophosphate [cytosol] + Octadecenoate (N-C18:1) [extracellular space]
   Genes: ABCA1

913. ATP-Binding Cassette (ABC) Tcdb:3.A.1.211.1
   H2O [cytosol] + ATP [cytosol] + Linoleate [cytosol] -> H+ [cytosol] + ADP [cytosol] + Orthophosphate [cytosol] + Linoleate [extracellular space]
   Genes: ABCA1

914. Uptake of Linoleic Acid
   ATP [cytosol] + CoA [cytosol] + Linoleate [extracellular space] -> AMP [cytosol] + Diphosphate [cytosol] + Linoleic Coenzyme A [cytosol]
   Genes: SLC27A4

915. ATP-Binding Cassette (ABC) Tcdb:3.A.1.211.1
   H2O [cytosol] + ATP [cytosol] + Hexadecenoate (N-C16:1) [cytosol] -> H+ [cytosol] + ADP [cytosol] + Orthophosphate [cytosol] + Hexadecenoate (N-C16:1) [extracellular space]
   Genes: ABCA1

916. Transport of Hexadecenoate (N-C16:1) via Carnitine Antiport
   L-Carnitine [extracellular space] + Hexadecenoate (N-C16:1) [cytosol] <-> L-Carnitine [cytosol] + Hexadecenoate (N-C16:1) [extracellular space]

917. L-Carnitine Reversible Transport
   L-Carnitine [extracellular space] <-> L-Carnitine [cytosol]
   Genes: SLC22A5

918. L-Carnitine Outward Transport (H+ Antiport)
   H+ [extracellular space] + L-Carnitine [cytosol] -> H+ [cytosol] + L-Carnitine [extracellular space]
   Genes: SLC22A4

919. L-Carnitine Inward Transport by Na+ Symport
   Sodium [extracellular space] + L-Carnitine [extracellular space] -> Sodium [cytosol] + L-Carnitine [cytosol]
   Genes: SLC22A5

920. ATP-Binding Cassette (ABC) Tcdb:3.A.1.211.1
   H2O [cytosol] + ATP [cytosol] + Decanoate (N-C10:0) [cytosol] -> H+ [cytosol] + ADP [cytosol] + Orthophosphate [cytosol] + Decanoate (N-C10:0) [extracellular space]
   Genes: ABCA1

921. ATP-Binding Cassette (ABC) Tcdb:3.A.1.208.15
   H2O [cytosol] + ATP [cytosol] + Reduced Glutathione [cytosol] -> H+ [cytosol] + ADP [cytosol] + Orthophosphate [cytosol] + Reduced Glutathione [extracellular space]
   Genes: ABCC5

922. Phosphate Transport In/Out via Na+ Symporter
   1.5 Sodium [extracellular space] + Orthophosphate [extracellular space] <-> Orthophosphate [cytosol] + 1.5 Sodium [cytosol]
   Genes: (SLC20A1) or (SLC20A2)

923. Transport of Alanylalanine by the Apical Pept1 Amino Acid Transporters
   H+ [extracellular space] + D-Alanyl-D-Alanine [extracellular space] -> H+ [cytosol] + D-Alanyl-D-Alanine [cytosol]
   Genes: SLC15A1

924. Transport of L-Ascorbate by Svct1 Or Svct2 Transporter
   H2O [cytosol] + ATP [cytosol] + 2 Sodium [extracellular space] + L-Ascorbate [extracellular space] -> H+ [cytosol] + ADP [cytosol] + Orthophosphate [cytosol] + 2 Sodium [cytosol] + L-Ascorbate [cytosol]
   Genes: SLC23A1 or SLC23A2

925. Transport of Glycyl-Glycine by the Apical Pept1 Amino Acid Transporters
   Glycyl-Glycine [extracellular space] -> Glycyl-Glycine [cytosol]
   Genes: SLC15A1

926. Release of Nicotinamide at the Basolateral Surface
   Nicotinamide [cytosol] -> Nicotinamide [extracellular space]

927. Transport of Taurine by Pat1
   H+ [extracellular space] + Taurine [extracellular space] -> H+ [cytosol] + Taurine [cytosol]
   Genes: SLC36A1

928. Biotin Transport via Sodium Symport
   H2O [cytosol] + ATP [cytosol] + 2 Sodium [extracellular space] + Biotin [extracellular space] -> H+ [cytosol] + ADP [cytosol] + Orthophosphate [cytosol] + 2 Sodium [cytosol] + Biotin [cytosol]
   Genes: SLC5A6

929. Hydrolysis of Cholesterol Ester by Cholesterol Esterase, EC 3.1.1.13
   H2O + Cholesterol Ester -> H+ + Cholesterol + R Total  (extracellular space)
   Genes: LIPA

930. Rtotal Transport
   R Total [extracellular space] <-> R Total [cytosol]

931. Uptake of Rtotal
   ATP [cytosol] + CoA [cytosol] + R Total [extracellular space] -> AMP [cytosol] + Diphosphate [cytosol] + R Total Coenzyme A [cytosol]
   Genes: SLC27A4

932. Vesicular Transport
   Cholesterol [extracellular space] <-> Cholesterol [cytosol]

933. Cholesterol Efflux (ATP Depedent)
   H2O [cytosol] + ATP [cytosol] + Cholesterol [cytosol] -> H+ [cytosol] + ADP [cytosol] + Orthophosphate [cytosol] + Cholesterol [extracellular space]
   Genes: (ABCA1) or (ABCG5 and ABCG8)

934. Transport of Q10
   Ubiquinone-10 [extracellular space] <-> Ubiquinone-10 [cytosol]

935. Uptake of Food Iron by Dmt1 Transporter
   H+ [extracellular space] + Iron (Fe2+) [extracellular space] -> H+ [cytosol] + Iron (Fe2+) [cytosol]
   Genes: SLC11A2

936. Transport of Ferrous Iron into Blood
   Iron (Fe3+) [cytosol] -> Iron (Fe3+) [extracellular space]
   Genes: SLC40A1

937. Acid Phosphatase (FMN), Extracellular
   H2O + Flavin Mononucleotide -> Orthophosphate + Riboflavin  (extracellular space)
   Genes: (ACP1) or (ACP1) or (ACP1) or (ALPI)

938. Postulated Transport Reaction
   Riboflavin [extracellular space] <-> Riboflavin [cytosol]

939. Secretion of Riboflavin
   H2O [cytosol] + ATP [cytosol] + Riboflavin [cytosol] -> H+ [cytosol] + ADP [cytosol] + Orthophosphate [cytosol] + Riboflavin [extracellular space]
   Genes: SLC52A2 or SLC52A1

940. Difussion of Glycerol Accross the Brush Border Membrane
   Glycerol [extracellular space] <-> Glycerol [cytosol]

941. Water And Glycerol Transport by Aqp
   H2O [extracellular space] + Glycerol [extracellular space] <-> H2O [cytosol] + Glycerol [cytosol]
   Genes: AQP3 or AQP7 or AQP9 or AQP10

942. (R)-Pantetheine Amidohydrolase, EC 3.5.1.92
   H2O + Pantetheine -> (R)-Pantothenate + Cysteamine  (extracellular space)

943. Pantothenate Sodium Symporter Ii
   H2O [cytosol] + ATP [cytosol] + Sodium [extracellular space] + (R)-Pantothenate [extracellular space] -> H+ [cytosol] + ADP [cytosol] + Orthophosphate [cytosol] + Sodium [cytosol] + (R)-Pantothenate [cytosol]
   Genes: SLC5A6

944. Active Transport
   Sodium [extracellular space] + (R)-Pantothenate [extracellular space] <-> Sodium [cytosol] + (R)-Pantothenate [cytosol]

945. Pantothenate Sodium Symporter Ii
   H2O [cytosol] + ATP [cytosol] + 2 Sodium [extracellular space] + (R)-Pantothenate [extracellular space] -> H+ [cytosol] + ADP [cytosol] + Orthophosphate [cytosol] + 2 Sodium [cytosol] + (R)-Pantothenate [cytosol]
   Genes: SLC5A6

946. HMR_9607
   2 Sodium [extracellular space] + (R)-Pantothenate [extracellular space] -> 2 Sodium [cytosol] + (R)-Pantothenate [cytosol]
   Genes: SLC5A6

947. Uptake of Rtotal2
   ATP [cytosol] + CoA [cytosol] + R Total 2 Position [extracellular space] -> AMP [cytosol] + Diphosphate [cytosol] + R Total 2 Coenzyme A [cytosol]
   Genes: SLC27A4

948. Uptake of Rtotal3
   ATP [cytosol] + CoA [cytosol] + R Total 3 Position [extracellular space] -> AMP [cytosol] + Diphosphate [cytosol] + R Total 3 Coenzyme A [cytosol]
   Genes: SLC27A4

949. Transport of 5-Oxoprolinate
   2 Sodium [extracellular space] + 5-Oxoprolinate [extracellular space] <-> 2 Sodium [cytosol] + 5-Oxoprolinate [cytosol]

950. Transport of 5-Amino-1- (5-Phospho-D-Ribosyl)Imidazole-4-Carboxamide
   5-Amino-1-(5-Phospho-D-Ribosyl)Imidazole-4-Carboxamide [extracellular space] <-> 5-Amino-1-(5-Phospho-D-Ribosyl)Imidazole-4-Carboxamide [cytosol]

951. Transport of N-Carbamoyl-L-Aspartate
   N-Carbamoyl-L-Aspartate [extracellular space] <-> N-Carbamoyl-L-Aspartate [cytosol]

952. Transport of L-Iduronate
   L-Iduronate [extracellular space] <-> L-Iduronate [cytosol]

953. Transport of 3-Hydroxyanthranilate
   3-Hydroxyanthranilate [extracellular space] <-> 3-Hydroxyanthranilate [cytosol]

954. Transport of Carnosine
   Carnosine [extracellular space] <-> Carnosine [cytosol]

955. Transport of Choline Phosphate
   Choline Phosphate [extracellular space] <-> Choline Phosphate [cytosol]

956. Transport of dCMP
   Deoxycytidylic Acid [extracellular space] <-> Deoxycytidylic Acid [cytosol]

957. Transport of Fumarate
   Fumarate [extracellular space] <-> Fumarate [cytosol]

958. Transport of D-Glucuronate
   D-Glucuronate [extracellular space] <-> D-Glucuronate [cytosol]

959. Transport of L-2-Aminoadipate
   L-2-Aminoadipate [extracellular space] <-> L-2-Aminoadipate [cytosol]

960. Transport of 3-Phospho-D-Glycerate
   3-Phospho-D-Glycerate [extracellular space] <-> 3-Phospho-D-Glycerate [cytosol]

961. Transport of UDP-Glucuronate
   Uridine-5?-Diphosphate-Glucuronate [extracellular space] <-> Uridine-5?-Diphosphate-Glucuronate [cytosol]

962. Transport of Glycerophosphoric Acid
   Glycerol 3-Phosphate [extracellular space] <-> Glycerol 3-Phosphate [cytosol]

963. Transport of Nicotinate D-Ribonucleotide
   Nicotinate D-Ribonucleotide [extracellular space] <-> Nicotinate D-Ribonucleotide [cytosol]

964. Transport of Orotidylic Acid
   Orotidine 5'-Phosphate [extracellular space] <-> Orotidine 5'-Phosphate [cytosol]

965. Estrone-Sulphate Transport by ABCa8
   H2O [cytosol] + ATP [cytosol] + Estrone 3-Sulfate [extracellular space] -> H+ [cytosol] + ADP [cytosol] + Orthophosphate [cytosol] + Estrone 3-Sulfate [cytosol]
   Genes: ABCA8

966. Leukotriene Transport by ABCa8
   H2O [cytosol] + ATP [cytosol] + Leukotriene C4 [extracellular space] -> H+ [cytosol] + ADP [cytosol] + Orthophosphate [cytosol] + Leukotriene C4 [cytosol]
   Genes: ABCA8

967. Bile Acid Transport by ABCa8
   H2O [cytosol] + ATP [cytosol] + Taurocholate [extracellular space] -> H+ [cytosol] + ADP [cytosol] + Orthophosphate [cytosol] + Taurocholate [cytosol]
   Genes: ABCA8

968. cAMP Transport (ATP-Dependent)
   H2O [cytosol] + ATP [cytosol] + 3,5-Cyclic Adenosine Monophosphate [cytosol] -> H+ [cytosol] + ADP [cytosol] + Orthophosphate [cytosol] + 3,5-Cyclic Adenosine Monophosphate [extracellular space]
   Genes: ABCC4 or ABCC5 or ABCC5 or ABCC11

969. cGMP Transport (ATP-Dependent)
   H2O [cytosol] + ATP [cytosol] + 3,5-Cyclic Guanosine Monophosphate [cytosol] -> H+ [cytosol] + ADP [cytosol] + Orthophosphate [cytosol] + 3,5-Cyclic Guanosine Monophosphate [extracellular space]
   Genes: ABCC4 or ABCC5 or ABCC5 or ABCC11

970. Retinol Trasnport by Stra6
   Retinol [extracellular space] -> Retinol [cytosol]
   Genes: (RBP4 and STRA6) and (RBP1 or RBP2)

971. Glycine Synthase (Ec 2.1.2.10)
   NADH + CO2 + Ammonium + 5,10-Methylenetetrahydrofolate -> NAD+ + Glycine + 5,6,7,8-Tetrahydrofolate  (mitochondrion)
   Genes: AMT

972. Transport of L-Arginosuccinic Acid
   L-Arginosuccinic Acid [cytosol] -> L-Arginosuccinic Acid [extracellular space]

973. Transport of O-Acetylcarnitine
   Sodium [cytosol] + O-Acetylcarnitine [cytosol] <-> Sodium [extracellular space] + O-Acetylcarnitine [extracellular space]
   Genes: SLC22A5

974. Transport of O-Propanoylcarnitine
   Sodium [cytosol] + O-Propanoylcarnitine [cytosol] -> Sodium [extracellular space] + O-Propanoylcarnitine [extracellular space]
   Genes: SLC22A5

975. Transport of Tetradecanoyl Carnitine, Sodium Symport
   Sodium [cytosol] + Tetradecenoylcarnitine(5) [cytosol] <-> Sodium [extracellular space] + Tetradecenoylcarnitine(5) [extracellular space]

976. Diffusion of 4-Acetamidobutanoate
   4-Acetamidobutanoate [extracellular space] <-> 4-Acetamidobutanoate [cytosol]

977. Transport of 4- (Trimethylammonio)Butanoate, Sodium Symport
   Sodium [cytosol] + 4-(Trimethylammonio)Butanoate [cytosol] <-> Sodium [extracellular space] + 4-(Trimethylammonio)Butanoate [extracellular space]

978. Transport of 5-Amino-4-Oxopentanoate, Proton Symport
   2 H+ [cytosol] + 5-Amino-4-Oxopentanoate [cytosol] <-> 2 H+ [extracellular space] + 5-Amino-4-Oxopentanoate [extracellular space]

979. Transport of Cholesta-5, 7-Dien-3Beta-Ol, Diffusion
   Cholesta-5,7-Dien-3Beta-Ol [cytosol] <-> Cholesta-5,7-Dien-3Beta-Ol [extracellular space]

980. Transport of 5(S)-HETE, Diffusion
   5-Hydroxyeicosatetraenoate [cytosol] <-> 5-Hydroxyeicosatetraenoate [extracellular space]

981. Transport of Prostaglandin E3, Diffusion
   Prostaglandin-E3 [cytosol] <-> Prostaglandin-E3 [extracellular space]

982. Transport for Beta-Hydroxy-Beta-Methylbutyrate
   Beta-Hydroxy-Beta-Methylbutyrate [cytosol] <-> Beta-Hydroxy-Beta-Methylbutyrate [extracellular space]

983. Transport of D-Glycerate, Diffusion
   D-Glycerate [cytosol] <-> D-Glycerate [extracellular space]

984. Diffusion of Glycolate
   Glycolate [cytosol] <-> Glycolate [extracellular space]

985. Transport of Homogentisate
   Homogentisate [cytosol] <-> Homogentisate [extracellular space]

986. Transport of Hexanoate, Cytosol
   Hexanoyl Coenzyme A (N-C6:0Coenzyme A) [cytosol] <-> Hexanoyl Coenzyme A (N-C6:0Coenzyme A) [extracellular space]

987. Transport of Lathosterol, Diffusion
   5Alpha-Cholest-7-En-3Beta-Ol [cytosol] <-> 5Alpha-Cholest-7-En-3Beta-Ol [extracellular space]

988. Transport of N-Acetyl-L-Aspartate
   3 Sodium [cytosol] + N-Acetyl-L-Aspartate [cytosol] <-> 3 Sodium [extracellular space] + N-Acetyl-L-Aspartate [extracellular space]

989. Transport of Phenylacetate by Diffusion
   Phenylacetate [cytosol] <-> Phenylacetate [extracellular space]

990. Transport of N6, N6, N6-Trimethyl-L-Lysine, Diffusion
   N6,N6,N6-Trimethyl-L-Lysine [cytosol] <-> N6,N6,N6-Trimethyl-L-Lysine [extracellular space]

991. Transport of Tetradecenoate (N-C14:1), Diffusion
   9E-Tetradecenoic Acid (N-C14:1) [cytosol] <-> 9E-Tetradecenoic Acid (N-C14:1) [extracellular space]

992. Transport of Trehalose, Reversible
   Trehalose [extracellular space] <-> Trehalose [cytosol]

993. Transport of 1-Methylnicotinamide
   1-Methylnicotinamide [extracellular space] <-> 1-Methylnicotinamide [cytosol]

994. Transport of Leucylleucine, Reversible
   Leucylleucine [cytosol] <-> Leucylleucine [extracellular space]

995. Transport of Glycylproline
   Glycylproline [cytosol] <-> Glycylproline [extracellular space]

996. Transport of Prolylglycine
   L-Prolinylglycine [cytosol] <-> L-Prolinylglycine [extracellular space]

997. Transport of 1-Gamma-Linolenoyl-Cholesterol, Cholesterol-Ester (18:3, Delta 6, 9, 12)
   1-Gamma-Linolenoyl-Cholesterol, Cholesterol-Ester (18:3, Delta 6, 9, 12) [extracellular space] <-> 1-Gamma-Linolenoyl-Cholesterol, Cholesterol-Ester (18:3, Delta 6, 9, 12) [cytosol]

998. Transport of 1-Gamma-Linolenoyl-Cholesterol, Cholesterol-Ester (18:2, Delta 9, 12)
   1-Linoleoyl-Cholesterol, Cholesterol-Ester (18:2, Delta 9, 12) [extracellular space] <-> 1-Linoleoyl-Cholesterol, Cholesterol-Ester (18:2, Delta 9, 12) [cytosol]

999. Transport of 1-Vaccenoyl-Cholesterol, Cholesterol-Ester (18:1, Delta 11)
   1-Vaccenoyl-Cholesterol, Cholesterol-Ester (18:1, Delta 11) [extracellular space] <-> 1-Vaccenoyl-Cholesterol, Cholesterol-Ester (18:1, Delta 11) [cytosol]

1000. Transport of 1-Timnodnoyl-Cholesterol, Cholesterol-Ester (20:5, Delta 5, 8, 11, 14, 17)
   1-Timnodnoyl-Cholesterol, Cholesterol-Ester (20:5, Delta 5,8,11,14,17) [extracellular space] <-> 1-Timnodnoyl-Cholesterol, Cholesterol-Ester (20:5, Delta 5,8,11,14,17) [cytosol]

1001. Transport of Cholesteryl Arachidonate, Cholesterol-Ester (20:4, Delta 5, 8, 11, 14)
   Cholesteryl Arachidonate, Cholesterol-Ester (20:4, Delta 5,8,11,14) [extracellular space] <-> Cholesteryl Arachidonate, Cholesterol-Ester (20:4, Delta 5,8,11,14) [cytosol]

1002. Transport of Cholesteryl Docosahexanoate, Cholesterol-Ester (22:6, Delta 4, 7, 10, 13, 16, 19)
   Cholesteryl Docosahexanoate, Cholesterol-Ester (22:6, Delta 4,7,10,13,16,19) [extracellular space] <-> Cholesteryl Docosahexanoate, Cholesterol-Ester (22:6, Delta 4,7,10,13,16,19) [cytosol]

1003. Transport of 3-Hydroxy Butyryl Carnitine
   3-Hydroxy Butyryl Carnitine [extracellular space] <-> 3-Hydroxy Butyryl Carnitine [cytosol]

1004. Transport of Malonyl Carnitine
   Malonyl Carnitine [extracellular space] <-> Malonyl Carnitine [cytosol]

1005. Transport of Tiglyl Carnitine
   Tiglyl Carnitine [extracellular space] <-> Tiglyl Carnitine [cytosol]

1006. Ce2512Te
   13-Docosenoate [cytosol] <-> 13-Docosenoate [extracellular space]

1007. Thiamine Transprot (Passive - Red Blood Cell)
   Thiamin [extracellular space] <-> Thiamin [cytosol]

1008. Thiamine Transport in via Proton Antiport
   H+ [cytosol] + Thiamin [extracellular space] <-> H+ [extracellular space] + Thiamin [cytosol]
   Genes: (SLC19A3) or (SLC19A2)

1009. N-Acetylneuraminate Export
   N-Acetylneuraminate [cytosol] -> N-Acetylneuraminate [extracellular space]

1010. Ethanolamine Export
   Ethanolamine [cytosol] -> Ethanolamine [extracellular space]

1011. De-Fuc Form of Pa6 (W/O Peptide Linkage) Transport, Lysosome to Extracellular
   De-Fuc Form Of Pa6 (Wo Peptide Linkage) [extracellular space] <-> De-Fuc Form Of Pa6 (Wo Peptide Linkage) [cytosol]

1012. Transport of Laurate into Extracellular Space
   Dodecanoic Acid [cytosol] <-> Dodecanoic Acid [extracellular space]
   Genes: SLC27A2

1013. Lipoamide Transport
   H+ [extracellular space] + Lipoamide [extracellular space] <-> H+ [cytosol] + Lipoamide [cytosol]

1014. Transport of F1Alpha, Lysosomal
   F1Alpha [extracellular space] <-> F1Alpha [lysosome]

1015. Transport of Phosphorylase-Limit Dextrin
   Phosphorylase-Limit Dextrin (Glycogenin-1,6{4[1,4-Glc], 4[1,4-Glc]}) [cytosol] <-> Phosphorylase-Limit Dextrin (Glycogenin-1,6{4[1,4-Glc], 4[1,4-Glc]}) [extracellular space]

1016. CO2 Transporter via Diffusion
   CO2 [extracellular space] <-> CO2 [cytosol]

1017. Transport of Glycylleucine by the Apical Pept1 Amino Acid Transporters
   H+ [extracellular space] + Glycylleucine [extracellular space] -> H+ [cytosol] + Glycylleucine [cytosol]
   Genes: SLC15A1

1018. H2O Transport via Diffusion
   H2O [extracellular space] <-> H2O [cytosol]
   Genes: AQP1 or AQP4 or MIP or AQP2 or AQP5 or AQP8

1019. Sodium Proton Antiporter (H:Na Is 1:1)
   H+ [extracellular space] + Sodium [cytosol] <-> H+ [cytosol] + Sodium [extracellular space]
   Genes: (SLC9A4) or (SLC9A1) or (SLC9A3) or (SLC9A2) or (SLC9A5)

1020. O2 Transport (Diffusion)
   Oxygen [extracellular space] <-> Oxygen [cytosol]

1021. Transport of Guanine
   Guanine [extracellular space] <-> Guanine [cytosol]
   Genes: SLC29A2

1022. Hypoxanthine Transport
   Hypoxanthine [extracellular space] <-> Hypoxanthine [cytosol]
   Genes: SLC29A2

1023. D-Xylose Reversible Transport
   Aldehydo-D-Xylose [extracellular space] <-> Aldehydo-D-Xylose [cytosol]
   Genes: SLC2A3

1024. Transport of Pyridoxine via Diffusion
   Pyridoxine [extracellular space] <-> Pyridoxine [cytosol]

1025. Transport of Phenylpyruvate via Proton Symport
   H+ [extracellular space] + Keto-Phenylpyruvate [extracellular space] <-> H+ [cytosol] + Keto-Phenylpyruvate [cytosol]
   Genes: (SLC16A1) or (SLC16A7) or (SLC16A3)

1026. Transport 3-Methoxy-4-Hydroxymandelate, Extracellular
   3-Methoxy-4-Hydroxymandelate [cytosol] -> 3-Methoxy-4-Hydroxymandelate [extracellular space]

1027. Transport of Glyoxylate, Extracellular
   Glyoxylate [cytosol] -> Glyoxylate [extracellular space]

1028. Transport of 3-Methyl-Glutaconate, Extracellular
   3-Methyl-Glutaconate [cytosol] -> 3-Methyl-Glutaconate [extracellular space]

1029. Transport of Tiglylglycine, Extracellular
   Tiglyl Glycine [cytosol] -> Tiglyl Glycine [extracellular space]

1030. Transport of 1-Phosphatidyl-1D-Myo-Inositol, Vescicular
   1-Phosphatidyl-1D-Myo-Inositol [extracellular space] -> 1-Phosphatidyl-1D-Myo-Inositol [cytosol]

1031. Extracellular Transport of Sphingomyeline, Active Transport
   H2O [cytosol] + ATP [cytosol] + Sphingomyelin [cytosol] -> H+ [cytosol] + ADP [cytosol] + Orthophosphate [cytosol] + Sphingomyelin [extracellular space]
   Genes: (ABCB1) or (ABCC1)

1032. Transport of Trans-Delta-2-Heptadecanoic Acid, Extracellular
   H2O [cytosol] + ATP [cytosol] + Trans-Delta-2-Heptadecanoic Acid [cytosol] -> H+ [cytosol] + ADP [cytosol] + Orthophosphate [cytosol] + Trans-Delta-2-Heptadecanoic Acid [extracellular space]

1033. Transport of Agmatinium into Extracellular Space
   Agmatine [cytosol] <-> Agmatine [extracellular space]
   Genes: SLC22A2

1034. Transport of Androst-4-Ene-3, 17-Dione, Extracellular
   H2O [cytosol] + ATP [cytosol] + Androst-4-Ene-3,17-Dione [cytosol] -> H+ [cytosol] + ADP [cytosol] + Orthophosphate [cytosol] + Androst-4-Ene-3,17-Dione [extracellular space]
   Genes: ABCB1

1035. Transport of 16Alpha-Hydroxydehydroepiandrosterone, Extracellular
   H2O [cytosol] + ATP [cytosol] + 16Alpha-Hydroxydehydroepiandrosterone [cytosol] -> H+ [cytosol] + ADP [cytosol] + Orthophosphate [cytosol] + 16Alpha-Hydroxydehydroepiandrosterone [extracellular space]
   Genes: ABCB1

1036. Transport of 3Alpha-Hydroxy-5Beta-Androstan-17-One, Extracellular
   H2O [cytosol] + ATP [cytosol] + 3Alpha-Hydroxy-5Beta-Androstan-17-One [cytosol] -> H+ [cytosol] + ADP [cytosol] + Orthophosphate [cytosol] + 3Alpha-Hydroxy-5Beta-Androstan-17-One [extracellular space]
   Genes: ABCB1

1037. HMR 9178
   3Alpha-Hydroxy-5Beta-Androstan-17-One [cytosol] <-> 3Alpha-Hydroxy-5Beta-Androstan-17-One [extracellular space]

1038. Transport of 5Alpha-Androstane-3, 17-Dione, Extracellular
   H2O [cytosol] + ATP [cytosol] + 5Alpha-Androstane-3,17-Dione [cytosol] -> H+ [cytosol] + ADP [cytosol] + Orthophosphate [cytosol] + 5Alpha-Androstane-3,17-Dione [extracellular space]
   Genes: ABCB1

1039. Transport of 5Alpha-Androstane-3Alpha, 17Beta-Diol, Extracellular
   H2O [cytosol] + ATP [cytosol] + 5Alpha-Androstane-3Alpha,17Beta-Diol [cytosol] -> H+ [cytosol] + ADP [cytosol] + Orthophosphate [cytosol] + 5Alpha-Androstane-3Alpha,17Beta-Diol [extracellular space]
   Genes: ABCB1

1040. Transport of 2-Hydroxyestradiol-17Beta, Extracellular
   H2O [cytosol] + ATP [cytosol] + 2-Hydroxyestradiol [cytosol] -> H+ [cytosol] + ADP [cytosol] + Orthophosphate [cytosol] + 2-Hydroxyestradiol [extracellular space]
   Genes: ABCB1

1041. Transport of 2-Methoxyestrone, Extracellular
   H2O [cytosol] + ATP [cytosol] + 2-Methoxyestrone [cytosol] -> H+ [cytosol] + ADP [cytosol] + Orthophosphate [cytosol] + 2-Methoxyestrone [extracellular space]
   Genes: ABCB1

1042. Transport of 2-Methoxyestradiol-17Beta, Extracellular
   H2O [cytosol] + ATP [cytosol] + 2-Methoxyestradiol-17Beta [cytosol] -> H+ [cytosol] + ADP [cytosol] + Orthophosphate [cytosol] + 2-Methoxyestradiol-17Beta [extracellular space]
   Genes: ABCB1

1043. Transport of 21-Hydroxyallopregnanolone, Extracellular
   H2O [cytosol] + ATP [cytosol] + 21-Hydroxyallopregnanolone [cytosol] -> H+ [cytosol] + ADP [cytosol] + Orthophosphate [cytosol] + 21-Hydroxyallopregnanolone [extracellular space]
   Genes: ABCB1

1044. Transport of 11-Deoxycortisol, Extracellular
   11-Deoxycortisol [cytosol] + H2O [cytosol] + ATP [cytosol] -> H+ [cytosol] + ADP [cytosol] + Orthophosphate [cytosol] + 11-Deoxycortisol [extracellular space]
   Genes: ABCB1

1045. Transport of 11-Deoxycorticosterone, Extracellular
   11-Deoxycorticosterone [cytosol] + H2O [cytosol] + ATP [cytosol] -> H+ [cytosol] + ADP [cytosol] + Orthophosphate [cytosol] + 11-Deoxycorticosterone [extracellular space]
   Genes: ABCB1

1046. Transport of Pregnenolone, Extracellular
   H2O [cytosol] + ATP [cytosol] + Pregnenolone [cytosol] -> H+ [cytosol] + ADP [cytosol] + Orthophosphate [cytosol] + Pregnenolone [extracellular space]
   Genes: ABCB1

1047. Transport of Allopregnanolone, Extracellular
   H2O [cytosol] + ATP [cytosol] + Allopregnanolone [cytosol] -> H+ [cytosol] + ADP [cytosol] + Orthophosphate [cytosol] + Allopregnanolone [extracellular space]
   Genes: ABCB1

1048. Transport of 17Alpha-Hydroxyprogesterone, Extracellular
   H2O [cytosol] + ATP [cytosol] + 17Alpha-Hydroxyprogesterone [cytosol] -> H+ [cytosol] + ADP [cytosol] + Orthophosphate [cytosol] + 17Alpha-Hydroxyprogesterone [extracellular space]
   Genes: ABCB1

1049. Transport of 17Alpha-Hydroxypregnenolone, Extracellular
   H2O [cytosol] + ATP [cytosol] + 17Alpha-Hydroxypregnenolone [cytosol] -> H+ [cytosol] + ADP [cytosol] + Orthophosphate [cytosol] + 17Alpha-Hydroxypregnenolone [extracellular space]
   Genes: ABCB1

1050. Transport of 5Alpha-Pregnane-3, 20-Dione, Extracellular
   H2O [cytosol] + ATP [cytosol] + 5Alpha-Pregnane-3,20-Dione [cytosol] -> H+ [cytosol] + ADP [cytosol] + Orthophosphate [cytosol] + 5Alpha-Pregnane-3,20-Dione [extracellular space]
   Genes: ABCB1

1051. Transport of Pregnenolone Sulfate, Extracellular
   H2O [cytosol] + ATP [cytosol] + Pregnenolone Sulfate [cytosol] -> H+ [cytosol] + ADP [cytosol] + Orthophosphate [cytosol] + Pregnenolone Sulfate [extracellular space]
   Genes: ABCB1

1052. Transport of 17Alpha-Hydroxypregnenolone Sulfate, Extracellular
   H2O [cytosol] + ATP [cytosol] + 17Alpha-Hydroxypregnenolone Sulfate [cytosol] -> H+ [cytosol] + ADP [cytosol] + Orthophosphate [cytosol] + 17Alpha-Hydroxypregnenolone Sulfate [extracellular space]
   Genes: ABCB1

1053. Transport (ATP-Dependent) into Extracellular Space
   H2O [cytosol] + ATP [cytosol] + 4-Hydroxy-2-Nonenal [cytosol] -> H+ [cytosol] + ADP [cytosol] + Orthophosphate [cytosol] + 4-Hydroxy-2-Nonenal [extracellular space]
   Genes: ABCC1

1054. 2-Hydroxyphenylacetate Proton Symport, Cytosol
   H+ [cytosol] + 2-Hydroxyphenylacetate [cytosol] <-> H+ [extracellular space] + 2-Hydroxyphenylacetate [extracellular space]
   Genes: SLC16A1

1055. Facilitated Diffusion Through Uniport Oct2 into Extracellular Space
   N-Methylsalsolinol [cytosol] <-> N-Methylsalsolinol [extracellular space]
   Genes: SLC22A2

1056. Transport by Pmat Transporter into Extracellular Space
   H+ [cytosol] + N-Methylsalsolinol [cytosol] <-> H+ [extracellular space] + N-Methylsalsolinol [extracellular space]
   Genes: SLC29A4

1057. Facilitated Diffusion Through Uniport Oct2 into Extracellular Space
   (-)-Salsolinol [cytosol] <-> (-)-Salsolinol [extracellular space]
   Genes: SLC22A2

1058. Tyraminium Proton Symport, Cytosol
   H+ [cytosol] + Tyramine [cytosol] <-> H+ [extracellular space] + Tyramine [extracellular space]
   Genes: SLC29A4

1059. Tyraminium Transport, Cytosol
   Tyramine [cytosol] <-> Tyramine [extracellular space]
   Genes: SLC22A1 or SLC22A2 or SLC22A3

1060. Tryptaminium Transport, Cytosol
   H+ [cytosol] + Tryptamine [cytosol] <-> H+ [extracellular space] + Tryptamine [extracellular space]
   Genes: SLC29A4

1061. Transport in via Sodium Symport into Extracellular Space
   Sodium [extracellular space] + Selenomethionine [extracellular space] -> Sodium [cytosol] + Selenomethionine [cytosol]
   Genes: (SLC38A1) or (SLC6A14) or (SLC38A2) or (SLC22A5) or ((SLC6A19) and (CLTRN or ACE2))